nicotinate degradation III in an organism or community that the file does not name
Subsystem of BPE_RA9 (Devlin-Moyer/macaw), a genome-scale metabolic model of an organism or community that the file does not name. It holds 3 reactions and 4 genes.

- (S)-2-formylglutarate + NADH + H+ → (S)-2-hydroxymethylglutarate + NAD+ in the system. 2-(hydroxymethyl)glutarate dehydrogenase (EC 1.1.1.291), encoded by BP1169.
- (R)-3-methylitaconate → dimethylmaleate in the system. 3-methylitaconate Delta-isomerase (EC 5.3.3.6), encoded by BP0922 or BP2370.
- (2R,3S)-2,3-dimethylmalate → propanoate + pyruvate in the system. 2,3-dimethylmalate lyase (EC 4.1.3.32), encoded by BP0718.